Isoquinoline alkaloid biosynthesis in Gluconacetobacter diazotrophicus (strain ATCC 49037 / DSM 5601 / PAl5)
Subsystem of Path2Models BMID000000141568, a genome-scale metabolic model of Gluconacetobacter diazotrophicus (strain ATCC 49037 / DSM 5601 / PAl5). It holds 4 reactions and 5 genes.
The model assigns no subsystems; reactions are grouped by the KEGG pathway of their KEGG reaction, so a group may be only a fragment of its pathway. Arrows are two-way because the pipeline did not curate directions.

1. 4-(2-Aminoethyl)-1,2-benzenediol:oxygen oxidoreductase(deaminating)(flavin-containing), EC 1.4.3.21, 1.4.3.4, 1.4.3.6, 1.4.9.2
   H2O + dopamine + dioxygen <=> 3,4-dihydroxyphenylacetaldehyde + NH4(+) + hydrogen peroxide  (intracellular)
   Genes: GDI_2456

2. L-Tyrosine:oxygen oxidoreductase (deaminating), EC 1.4.3.2
   H(+) + H2O + dioxygen + L-tyrosine zwitterion <=> H(+) + NH4(+) + 3-(4-hydroxyphenyl)pyruvate + hydrogen peroxide  (intracellular)
   Genes: GDI_0282 or GDI_3125 or GDI_3126

3. L-tyrosine:2-oxoglutarate aminotransferase, EC 2.6.1.1, 2.6.1.5, 2.6.1.57, 2.6.1.9
   2-oxoglutarate + L-tyrosine zwitterion <=> 3-(4-hydroxyphenyl)pyruvate + L-glutamate  (intracellular)
   Genes: GDI_3125 or GDI_3126 or GDI_0282

4. L-tyrosine carboxy-lyase (tyramine-forming), EC 4.1.1.25, 4.1.1.28
   H(+) + L-tyrosine zwitterion <=> CO(2) + tyramine  (intracellular)
   Genes: MetaCyc_GJPS_1927_MONOMER

Genes: GDI_2456, GDI_3125, GDI_3126, GDI_0282, MetaCyc_GJPS_1927_MONOMER